One subsystem of AGORA2 Campylobacter jejuni subsp jejuni 87330, a genome-scale metabolic model of Campylobacter jejuni subsp jejuni 87330, version 2.01: 4 reactions and 8 genes.

reaction | equation | compartment | EC | gene rule | PMID
Acetyl Coenzyme A Acp Transacylase | acyl carrier protein + Acetyl-CoA <-> Acetyl-ACP + CoA | cytosol | 2.3.1.38 | CJE33_RS04365 and (CJE33_RS05375 or CJE33_RS00155) | -
(3S)-3-Hydroxyacyl-CoA:NAD+ oxidoreductase | (S)-3-Hydroxyacyl-CoA + NAD+ <-> 3-Oxoacyl-CoA + H+ + NADH | cytosol | - | WP_002891138.1 | -
Malonyl Coenzyme A-Acp Transacylase | acyl carrier protein + Malonyl-CoA <-> CoA + Malonyl-[acyl-carrier protein] | cytosol | 2.3.1.85 | WP_002890236.1 or CJE33_RS02035 | -
Palmitoyl-CoA:retinol O-acyltransferase | O2 + Palmitoyl-CoA (n-C16:0CoA) + All-trans-Retinol -> Retinyl Palmitate + CoA + H2O | cytosol | - | CJE33_RS07345 or WP_002852305.1 | -

Genes: CJE33_RS04365, CJE33_RS05375, CJE33_RS00155, WP_002891138.1, WP_002890236.1, CJE33_RS02035, CJE33_RS07345, WP_002852305.1

Subsystem: Fatty acid oxidation